One subsystem of R. opacus model A (LBLQMM/RhodococcusGSM), a genome-scale metabolic model of an organism or community that the file does not name: 11 reactions and 20 genes.
The model file names no subsystems; reactions are grouped by the subsystem or pathway that their identifiers have in BiGG, VMH, KEGG or MetaCyc, so a group may be only a fragment of its pathway.

1. D-serine dehydrogenase
   NADP+ + D-Serine <-> 2-Aminomalonate semialdehyde + H+ + NADPH  (cytosol)
   Genes: WP_005251916.1

2. L-serine dehydrogenase, EC 1.1.1.276
   NADP+ + L-Serine <-> 2-Aminomalonate semialdehyde + H+ + NADPH  (cytosol)
   Genes: WP_005251916.1

3. Glycerate kinase, EC 2.7.1.165, 2.7.1.31
   ATP + (R)-Glycerate -> D-Glycerate 2-phosphate + ADP + H+  (cytosol)
   Genes: WP_005251015.1 or WP_187300184.1

4. Phosphoglycerate dehydrogenase, EC 1.1.1.95
   3-Phospho-D-glycerate + NAD+ -> 3-Phosphohydroxypyruvate + H+ + NADH  (cytosol)
   Genes: WP_005237759.1 or WP_005240386.1 or WP_005243492.1 or WP_005245342.1 or WP_037179823.1

5. Phosphoserine transaminase, EC 2.6.1.52
   3-Phosphohydroxypyruvate + L-Glutamate -> 2-Oxoglutarate + O-Phospho-L-serine  (cytosol)
   Genes: WP_005244098.1

6. Phosphoserine phosphatase (L-serine), EC 3.1.3.3
   H2O + O-Phospho-L-serine -> Phosphate + L-Serine  (cytosol)
   Genes: WP_005240300.1 or WP_025433136.1

7. Glycine hydroxymethyltransferase, reversible, EC 2.1.2.1
   L-Serine + 5,6,7,8-Tetrahydrofolate <-> Glycine + H2O + 5,10-Methylenetetrahydrofolate  (cytosol)
   Genes: WP_005238991.1 or WP_005250548.1

8. Glycine C-acetyltransferase, EC 2.3.1.29, 2.3.1.37
   Acetyl-CoA + Glycine <-> L-2-Amino-3-oxobutanoate + CoA  (cytosol)
   Genes: WP_037179256.1

9. L-serine deaminase, EC 4.3.1.15, 4.3.1.17, 4.3.1.19
   L-Serine -> Ammonium + Pyruvate  (cytosol)
   Genes: WP_005238975.1 or WP_005250547.1 or WP_187300146.1

10. D-serine deaminase, EC 4.3.1.18
   D-Serine -> Ammonium + Pyruvate  (cytosol)
   Genes: WP_005250547.1 or WP_005253057.1

11. L-threonine dehydrogenase, EC 1.1.1.103
   NAD+ + L-Threonine -> L-2-Amino-3-oxobutanoate + H+ + NADH  (cytosol)
   Genes: WP_005243321.1 or WP_050983313.1

Genes: WP_005251916.1, WP_005238991.1, WP_005250548.1, WP_037179256.1, WP_005251015.1, WP_187300184.1, WP_005237759.1, WP_005240386.1, WP_005243492.1, WP_005245342.1, WP_037179823.1, WP_005244098.1, WP_005240300.1, WP_025433136.1, WP_005250547.1, WP_005253057.1, WP_005238975.1, WP_187300146.1, WP_005243321.1, WP_050983313.1

Subsystem: Glycine and Serine Metabolism